Generated by homology with MetaCyc database (JunGeng/Microbiota-D3): mevalonate pathway I
Organism: an organism or community that the file does not name
5 reactions and 5 genes.

1. diphosphomevalonate decarboxylase;mevalonate diphosphate decarboxylase, EC 4.1.1.33
   ATP + (R)-mevalonate diphosphate => ADP + CO2 + isopentenyl diphosphate + phosphate  (system)
   Genes: WP_076631865.1

2. isopentenyl-diphosphate Delta-isomerase;isopentenyl-diphosphate delta-isomerase;isopentenyl diphosphate isomerase;isopentenyl pyrophosphate isomerase;IPP isomerase, EC 5.3.3.2
   isopentenyl diphosphate <=> dimethylallyl diphosphate  (system)
   Genes: WP_076631866.1

3. acetyl-CoA C-acetyltransferase;acetoacetyl-CoA thiolase;acetyl-CoA acetyltransferase;acetoacetyl-CoA beta-ketothiolase, EC 2.3.1.9
   2 acetyl-CoA <=> acetoacetyl-CoA + CoA  (system)
   Genes: WP_089535135.1

4. hydroxymethylglutaryl CoA synthase;hydroxymethylglutaryl-CoA synthase;hydroxymethyl glutaryl-CoA synthase, EC 2.3.3.10
   acetoacetyl-CoA + acetyl-CoA + H2O <=> (S)-3-hydroxy-3-methylglutaryl-CoA + CoA + H+  (system)
   Genes: WP_056936432.1

5. mevalonate kinase, EC 2.7.1.36
   ATP + (R)-mevalonate <=> ADP + (R)-mevalonate 5-phosphate + H+  (system)
   Genes: WP_082267793.1